Ubiquinone and other terpenoid-quinone biosynthesis in Chloroflexus aurantiacus J-10-fl
Subsystem of KBase model GCF_000018865.1, a genome-scale metabolic model of Chloroflexus aurantiacus J-10-fl. It holds 17 reactions and 13 genes.
The model file names no subsystems; reactions are grouped by the subsystem or pathway that their identifiers have in BiGG, VMH, KEGG or MetaCyc, so a group may be only a fragment of its pathway.

1. rxn03397_c0, EC 2.1.1.201
   S-Adenosyl-L-methionine + 2-Octaprenyl-6-methoxy-1,4-benzoquinone => S-Adenosyl-homocysteine + H+ + 2-Octaprenyl-3-methyl-6-methoxy-1,4-benzoquinone  (cytosol)
   Genes: Caur_1040

2. 2-Octaprenyl-3-methyl-6-methoxy-1,4-benzoquinone ,NADPH2:oxygen oxidoreductase (rxn04139_c0), EC 1.14.13.-
   NADPH + O2 + H+ + 2-Octaprenyl-3-methyl-6-methoxy-1,4-benzoquinone => H2O + NADP + 2-Octaprenyl-3-methyl-5-hydroxy-6-methoxy-1,4-benzoquinone  (cytosol)

3. 3-demethylubiquinone-9 3-o-methyltransferase (rxn11946_c0), EC 2.1.1.64
   S-Adenosyl-L-methionine + 2-Octaprenyl-3-methyl-5-hydroxy-6-methoxy-1,4-benzoquinone => S-Adenosyl-homocysteine + H+ + Ubiquinone-8  (cytosol)

4. L-Tyrosine:2-oxoglutarate aminotransferase (rxn00527_c0), EC 2.6.1.1, 2.6.1.5, 2.6.1.57
   2-Oxoglutarate + L-Tyrosine <=> L-Glutamate + p-hydroxyphenylpyruvate  (cytosol)
   Genes: (Caur_1895 and Caur_2355 and Caur_1911) or (Caur_1172 and Caur_1932)

5. 4-Hydroxyphenylpyruvate:oxygen oxidoreductase (hydroxylating,decarboxylating) (rxn01827_c0), EC 1.13.11.27
   O2 + p-hydroxyphenylpyruvate <=> CO2 + Homogentisate  (cytosol)
   Genes: Caur_0806

6. rxn04674 (rxn04674_c0), EC 2.1.1.163
   S-Adenosyl-L-methionine + Demethylphylloquinone => S-Adenosyl-homocysteine + H+ + Vitamin K1  (cytosol)
   Genes: Caur_1040

7. Chorismate hydroxymutase (rxn01258_c0), EC 5.4.4.2, 5.4.99.6
   Chorismate <=> Isochorismate  (cytosol)
   Genes: Caur_3654 or Caur_3654

8. 2-succinyl-5-enolpyruvyl-6-hydroxy-3-cyclohexene-1-carboxylate synthase (rxn11702_c0), EC 2.2.1.9
   2-Oxoglutarate + H+ + Isochorismate => CO2 + 2-Succinyl-5-enolpyruvyl-6-hydroxy-3-cyclohexene-1-carboxylate  (cytosol)
   Genes: Caur_3655

9. 2-succinyl-6-hydroxy-2,4-cyclohexadiene-1-carboxylate synthase (rxn11703_c0), EC 4.2.99.20
   2-Succinyl-5-enolpyruvyl-6-hydroxy-3-cyclohexene-1-carboxylate => Pyruvate + SHCHC  (cytosol)
   Genes: Caur_0087

10. (1R,6R)-6-hydroxy-2-succinylcyclohexa-2,4-diene-1-carboxylate hydrolyase (2-succinylbenzoate-forming) (rxn02832_c0), EC 4.2.1.113
   SHCHC => H2O + Succinylbenzoate  (cytosol)
   Genes: Caur_0861

11. O-Succinylbenzoate:CoA ligase (AMP-forming) (rxn02831_c0), EC 6.2.1.26
   ATP + CoA + Succinylbenzoate => PPi + AMP + H+ + Succinylbenzoyl-CoA  (cytosol)
   Genes: Caur_0096

12. O-Succinylbenzoyl-CoA 1,4-dihydroxy-2-naphthoate-lyase (rxn02898_c0), EC 4.1.3.36
   Succinylbenzoyl-CoA => CoA + 1-4-Dihydroxy-2-naphthoate  (cytosol)
   Genes: Caur_0094

13. 4-(2-carboxyphenyl)-4-oxobutanoyl-CoA dehydratase (cyclizing) (rxn05024_c0), EC 4.1.3.36
   H+ + Succinylbenzoyl-CoA => H2O + 1,4-Dihydroxy-2-naphthoyl-CoA  (cytosol)
   Genes: Caur_0094

14. S-adenosyl-L-methionine:3-(all-trans-octaprenyl)benzene-1,2-diol 2-O-methyltransferase (rxn03395_c0), EC 2.1.1.222
   S-Adenosyl-L-methionine + 2-Octaprenyl-6-hydroxyphenol => S-Adenosyl-homocysteine + H+ + 2-Octaprenyl-6-methoxyphenol  (cytosol)

15. chorismate pyruvate-lyase (4-hydroxybenzoate-forming) (rxn00966_c0), EC 4.1.3.40
   Chorismate => Pyruvate + 4-Hydroxybenzoate  (cytosol)

16. all-trans-octaprenyl-diphosphate:4-hydroxybenzoate 3-octaprenyltransferase (rxn03893_c0), EC 2.5.1.-, 2.5.1.39
   4-Hydroxybenzoate + Farnesylfarnesylgeraniol => PPi + H+ + 3-Octaprenyl-4-hydroxybenzoate  (cytosol)

17. 3-octaprenyl-4-hydroxybenzoate carboxy-lyase (rxn03393_c0), EC 4.1.1.-
   H+ + 3-Octaprenyl-4-hydroxybenzoate => CO2 + 2-Octaprenylphenol  (cytosol)